One subsystem of CHCC6086 (Chrats-Melkonian/mi_cheese), a genome-scale metabolic model of an organism or community that the file does not name: 11 reactions and 10 genes.
The model file names no subsystems; reactions are grouped by the subsystem or pathway that their identifiers have in BiGG, VMH, KEGG or MetaCyc, so a group may be only a fragment of its pathway.

1. Acetate kinase, EC 2.7.2.15
   Acetate + ATP <=> Acetyl phosphate + ADP  (cytosol)
   Genes: CHCC6086_ID_1_91 or CHCC6086_ID_1_92

2. Phosphotransacetylase, EC 2.3.1.8
   Acetyl-CoA + Phosphate <=> Acetyl phosphate + Coenzyme A  (cytosol)
   Genes: CHCC6086_ID_19_68

3. Acetyl-CoA synthetase, EC 6.2.1.1
   Acetate + ATP + Coenzyme A => Acetyl-CoA + AMP + Diphosphate  (cytosol)
   Genes: CHCC6086_ID_6_125

4. Acetaldehyde dehydrogenase (acetylating), EC 1.2.1.10
   Acetaldehyde + Coenzyme A + Nicotinamide adenine dinucleotide <=> Acetyl-CoA + H+ + Nicotinamide adenine dinucleotide - reduced  (cytosol)
   Genes: CHCC6086_ID_13_30

5. Acetaldehyde dehydrogenase
   Acetyl-CoA + 2 H+ + 2 Nicotinamide adenine dinucleotide - reduced => Coenzyme A + Ethanol + 2 Nicotinamide adenine dinucleotide  (cytosol)
   Genes: CHCC6086_ID_13_30

6. Alcohol dehydrogenase (ethanol), EC 1.1.1.71
   Ethanol + Nicotinamide adenine dinucleotide <=> Acetaldehyde + H+ + Nicotinamide adenine dinucleotide - reduced  (cytosol)
   Genes: CHCC6086_ID_13_30 or CHCC6086_ID_8_85

7. Alcohol dehydrogenase  reverse rxn  acetaldehyde   ethanol, EC 1.1.1.71
   Acetaldehyde + H+ + Nicotinamide adenine dinucleotide - reduced => Ethanol + Nicotinamide adenine dinucleotide  (cytosol)
   Genes: CHCC6086_ID_13_30 or CHCC6086_ID_8_85

8. Aldose reductase (acetol)
   Acetol + H+ + Nicotinamide adenine dinucleotide phosphate - reduced => (S)-Propane-1,2-diol + Nicotinamide adenine dinucleotide phosphate  (cytosol)

9. Sodium transport out via ABC system, EC 3.6.3.15, 3.6.3.7
   ATP [cytosol] + H2O [cytosol] + Sodium [cytosol] => ADP [cytosol] + H+ [cytosol] + Phosphate [cytosol] + Sodium [extracellular space]
   Genes: CHCC6086_ID_36_2

10. Pyruvate formate lyase, EC 2.3.1.54
   Coenzyme A + Pyruvate => Acetyl-CoA + Formate  (cytosol)
   Genes: CHCC6086_ID_6_123 or CHCC6086_ID_8_91 or (CHCC6086_ID_6_123 and CHCC6086_ID_8_91)

11. Pyruvate Oxidase (2)
   H+ + H2O + 1.5 O2 + Phosphate + Pyruvate => Acetyl phosphate + CO2 + 2 Hydrogen peroxide  (cytosol)
   Genes: CHCC6086_ID_1_156

Genes: CHCC6086_ID_13_30, CHCC6086_ID_1_91, CHCC6086_ID_1_92, CHCC6086_ID_6_125, CHCC6086_ID_8_85, CHCC6086_ID_36_2, CHCC6086_ID_6_123, CHCC6086_ID_8_91, CHCC6086_ID_1_156, CHCC6086_ID_19_68

Subsystem: Pyruvate metabolism